One subsystem of Oribacterium_sp._P6A1_[OrispP6A1_FD]-draft (thh32/MiMiC2), a genome-scale metabolic model of Oribacterium sp. P6A1: 9 reactions and 1 gene.

- D-fructose-6-phosphate + Glyceraldehyde3-phosphate <=> D-Xylulose5-phosphate + D-Erythrose4-phosphate in the cytosol. D-Fructose 6-phosphate:D-glyceraldehyde-3-phosphate glycolaldehyde transferase (EC 2.2.1.1), encoded by scaffold00001_269354_268443.
- Glyceraldehyde3-phosphate + Sedoheptulose7-phosphate <=> ribose-5-phosphate + D-Xylulose5-phosphate in the cytosol. Sedoheptulose-7-phosphate:D-glyceraldehyde-3-phosphate glycolaldehyde transferase (EC 2.2.1.1), encoded by scaffold00001_269354_268443.
- ribose-5-phosphate + Aminofructose 6-phosphate <=> Sedoheptulose7-phosphate + Iminoerythrose 4-phosphate in the cytosol. sedoheptulose-7-phosphate:D-glyceraldehyde-3-phosphate glycolaldehydetransferase (EC 2.2.1.1), encoded by scaffold00001_269354_268443.
- TPP + Sedoheptulose7-phosphate <=> ribose-5-phosphate + 2-(1,2-Dihydroxyethyl)-TPP in the cytosol. D-Sedoheptulose-7-phosphate:thiamin diphosphate glycolaldehydetransferase (EC 2.2.1.1), encoded by scaffold00001_269354_268443.
- TPP + D-Xylulose5-phosphate <=> Glyceraldehyde3-phosphate + 2-(1,2-Dihydroxyethyl)-TPP in the cytosol. D-xylulose-5-phosphate:thiamin diphosphate glycolaldehydetransferase (EC 2.2.1.1), encoded by scaffold00001_269354_268443.
- Glyceraldehyde3-phosphate + Sedoheptulose7-phosphate <=> D-Xylulose5-phosphate + alpha-D-Ribose 5-phosphate in the cytosol. Sedoheptulose-7-phosphate:D-glyceraldehyde-3-phosphate glycolaldehyde transferase (EC 2.2.1.1), encoded by scaffold00001_269354_268443.
- Glyceraldehyde3-phosphate + 6-O-phosphonato-beta-D-fructofuranose <=> D-Xylulose5-phosphate + D-Erythrose4-phosphate in the cytosol. beta-D-Fructose 6-phosphate:D-glyceraldehyde-3-phosphate glycolaldehyde transferase (EC 2.2.1.1), encoded by scaffold00001_269354_268443.
- Aminofructose 6-phosphate + alpha-D-Ribose 5-phosphate <=> Sedoheptulose7-phosphate + Iminoerythrose 4-phosphate in the cytosol. sedoheptulose-7-phosphate:D-glyceraldehyde-3-phosphate glycolaldehydetransferase (EC 2.2.1.1), encoded by scaffold00001_269354_268443.
- TPP + Sedoheptulose7-phosphate <=> 2-(1,2-Dihydroxyethyl)-TPP + alpha-D-Ribose 5-phosphate in the cytosol. D-Sedoheptulose-7-phosphate:thiamin diphosphate glycolaldehydetransferase (EC 2.2.1.1), encoded by scaffold00001_269354_268443.

Subsystem: pentose phosphate pathway (partial)